Others in Escherichia coli O104 H4 str 11 4632 C5
Subsystem of AGORA2 Escherichia coli O104 H4 str 11 4632 C5, a genome-scale metabolic model of Escherichia coli O104 H4 str 11 4632 C5, version 2.01. It holds 6 reactions and 8 genes.

reaction | equation | compartment | EC | gene rule | PMID
CRNCDH: Carnityl-CoA dehydratse | L-Carnitinyl-CoA <=> crotonobetainyl-CoA + H2O | cytosol | 4.2.1.149 | WP_000004397.1 or EUOG_RS17030 | -
DHBS: 2,3-dihydroxybenzoate adenylate synthase | 2,3-Dihydroxybenzoate + ATP + H+ => (2,3-Dihydroxybenzoyl)adenylate + Diphosphate | cytosol | 2.7.7.58 | EUOG_RS14335 | -
PARGIH: Protein arginine iminohydrolase | L-Arginyl-Protein + H2O + H+ <=> Ammonium + Protein L-citrulline | cytosol | - | EUOG_RS14675 | -
PRODTHLOX: NADPH protein-disulfide oxidoreductase | NADP+ + Protein dithiol <=> H+ + NADPH + Protein disulfide | cytosol | - | EUOG_RS18535 | -
TPRDPCOAS: triphosphoribosyl-dephospho-CoA synthase | ATP + Dephospho-CoA + H+ <=> Adenine + 2-(5-triphosphoribosyl)-3-dephospho-CoA | cytosol | - | WP_001386982.1 or EUOG_RS03075 | -
TRDOXOX: Peptide-methionine thioredoxin-disulfide S-oxidoreductase | H2O + Peptide-L-methionine + Oxidized thioredoxin <=> Peptide-L-methionine (R)-S-oxide + Reduced thioredoxin | cytosol | - | EUOG_RS07070 | -